One subsystem of BH (cumbof/muODE), a genome-scale metabolic model of an organism or community that the file does not name: 100 reactions and 6 genes.

1. Butanoate:CoA ligase (AMP-forming), EC 6.2.1.2, 6.2.1.3
   ATP + CoA + Butyrate -> PPi + H+ + AMP + Butyryl-CoA  (cytosol)
   KEGG R01176; MetaNetX MNXR106852

2. Palmitate:CoA ligase (AMP-forming), EC 6.2.1.2, 6.2.1.3
   ATP + CoA + Palmitate -> PPi + H+ + AMP + Palmitoyl-CoA  (cytosol)
   KEGG R01280; MetaNetX MNXR99153

3. FACOAL140(ISO), EC 6.2.1.2, 6.2.1.3
   ATP + CoA + fa1 -> PPi + AMP + fa1coa  (cytosol)

4. FACOAL150(anteiso), EC 6.2.1.2, 6.2.1.3
   ATP + CoA + fa4 -> PPi + AMP + fa4coa  (cytosol)

5. FACOAL150(ISO), EC 6.2.1.2, 6.2.1.3
   ATP + CoA + fa3 -> PPi + AMP + fa3coa  (cytosol)

6. FACOAL160(ISO), EC 6.2.1.2, 6.2.1.3
   ATP + CoA + fa6 -> PPi + AMP + fa6coa  (cytosol)

7. FACOAL170(anteiso), EC 6.2.1.2, 6.2.1.3
   ATP + CoA + fa12 -> PPi + AMP + fa12coa  (cytosol)

8. FACOAL170(ISO), EC 6.2.1.2, 6.2.1.3
   ATP + CoA + fa11 -> PPi + AMP + fa11coa  (cytosol)

9. (3R)-3-Hydroxybutanoyl-[acyl-carrier-protein] hydro-lyase, EC 4.2.1.59
   (R)-3-Hydroxybutanoyl-[acyl-carrier protein] -> H2O + But-2-enoyl-[acyl-carrier protein]  (cytosol)
   KEGG R04428; MetaNetX MNXR94886

10. 3-hydroxyacyl-[acyl-carrier-protein] dehydratase (n-C4:0), EC 4.2.1.59
   (R)-3-Hydroxyacyl-[acyl-carrier protein] <-> H2O + But-2-enoyl-[acyl-carrier protein]  (cytosol)

11. (3R)-3-Hydroxybutanoyl-[acyl-carrier-protein] hydro-lyase, EC 2.3.1.85, 2.3.1.86
   D-3-Hydroxyhexanoyl-[acp] <-> H2O + (2E)-Hexenoyl-[acp]  (cytosol)
   Genes: CP136423_1_2054
   KEGG R04954; MetaNetX MNXR94887

12. (3R)-3-Hydroxypalmitoyl-[acyl-carrier-protein] hydro-lyase, EC 2.3.1.85, 2.3.1.86
   R-3-hydroxypalmitoyl-acyl-carrierprotein- <-> H2O + (2E)-Hexadecenoyl-[acp]  (cytosol)
   Genes: CP136423_1_2054
   KEGG R04544; MetaNetX MNXR94881

13. (3R)-3-Hydroxybutanoyl-[acyl-carrier-protein] hydro-lyase, EC 2.3.1.85, 2.3.1.86
   (R)-3-Hydroxyoctanoyl-[acyl-carrier protein] -> H2O + (2E)-Octenoyl-[acp]  (cytosol)
   Genes: CP136423_1_2054
   KEGG R04537; MetaNetX MNXR94888

14. (3R)-3-Hydroxypalmitoyl-[acyl-carrier-protein] hydro-lyase, EC 2.3.1.85, 2.3.1.86
   HMA <-> H2O + (2E)-Tetradecenoyl-[acp]  (cytosol)
   Genes: CP136423_1_2054
   KEGG R04568; MetaNetX MNXR94879

15. (3R)-3-Hydroxypalmitoyl-[acyl-carrier-protein]:NADP+ oxidoreductase, EC 1.1.1.100
   NADP + R-3-hydroxypalmitoyl-acyl-carrierprotein- <-> H+ + NADPH + 3-oxohexadecanoyl-acp  (cytosol)
   Genes: CP136423_1_2054
   KEGG R04543; MetaNetX MNXR94946

16. (3R)-3-Hydroxyhexanoyl-[acyl-carrier-protein]:NADP+ oxidoreductase, EC 1.1.1.100
   NADP + D-3-Hydroxyhexanoyl-[acp] <-> H+ + NADPH + 3-Oxohexanoyl-[acp]  (cytosol)
   Genes: CP136423_1_2054
   KEGG R04953; MetaNetX MNXR94952

17. (3R)-3-Hydroxybutanoyl-[acyl-carrier protein]:NADP+ oxidoreductase, EC 1.1.1.100
   NADP + (R)-3-Hydroxybutanoyl-[acyl-carrier protein] <-> H+ + NADPH + Acetoacetyl-ACP  (cytosol)
   Genes: CP136423_1_2054
   KEGG R04533; MetaNetX MNXR94951

18. (3R)-3-Hydroxydodecanoyl-[acyl-carrier-protein]:NADP+ oxidoreductase, EC 1.1.1.100
   NADP + D-3-Hydroxydodecanoyl-[acp] <-> H+ + NADPH + 3-oxododecanoyl-acp  (cytosol)
   Genes: CP136423_1_2054
   KEGG R04964; MetaNetX MNXR94942

19. (3R)-3-Hydroxyoctanoyl-[acyl-carrier-protein]:NADP+ oxidoreductase, EC 1.1.1.100
   NADP + (R)-3-Hydroxyoctanoyl-[acyl-carrier protein] <-> H+ + NADPH + 3-oxooctanoyl-acp  (cytosol)
   Genes: CP136423_1_2054
   KEGG R04536; MetaNetX MNXR94953

20. (3R)-3-Hydroxytetradecanoyl-[acyl-carrier-protein]:NADP+ oxidoreductase, EC 1.1.1.100
   NADP + HMA <-> H+ + NADPH + 3-oxotetradecanoyl-acp  (cytosol)
   Genes: CP136423_1_2054
   KEGG R04566; MetaNetX MNXR94944

21. Octanoyl-[acyl-carrier protein]:malonyl-[acyl-carrier-protein] C-acyltransferase (decarboxylating), EC 2.3.1.179, 2.3.1.41
   H+ + Octanoyl-ACP + Malonyl-acyl-carrierprotein- -> CO2 + 3-oxodecanoyl-acp + ACP  (cytosol)
   Genes: CP136423_1_1289 or CP136423_1_2053 or CP136423_1_2054
   KEGG R04960; MetaNetX MNXR109251

22. (3R)-3-Hydroxydecanoyl-[acyl-carrier-protein]:NADP+ oxidoreductase, EC 1.1.1.100
   H+ + NADPH + 3-oxodecanoyl-acp -> NADP + (R)-3-Hydroxydecanoyl-[acyl-carrier protein]  (cytosol)
   Genes: CP136423_1_2054
   KEGG R04534; MetaNetX MNXR94941

23. (3R)-3-Hydroxybutanoyl-[acyl-carrier-protein] hydro-lyase, EC 2.3.1.85, 2.3.1.86
   (R)-3-Hydroxydecanoyl-[acyl-carrier protein] <-> H2O + (2E)-Decenoyl-[acp]  (cytosol)
   Genes: CP136423_1_2054
   KEGG R04535; MetaNetX MNXR94876

24. Tetradecanoyl-[acyl-carrier protein]:malonyl-[acyl-carrier-protein] C-acyltransferase (decarboxylating), EC 2.3.1.179, 2.3.1.41
   H+ + Myristoyl-ACP + Malonyl-acyl-carrierprotein- -> CO2 + 3-oxohexadecanoyl-acp + ACP  (cytosol)
   Genes: CP136423_1_1289 or CP136423_1_2053 or CP136423_1_2054
   KEGG R04968; MetaNetX MNXR109257

25. dodecanoyl-[acyl-carrier-protein]:malonyl-[acyl-carrier-protein] C-acyltransferase (decarboxylating), EC 2.3.1.179, 2.3.1.41
   H+ + Dodecanoyl-ACP + Malonyl-acyl-carrierprotein- -> CO2 + 3-oxotetradecanoyl-acp + ACP  (cytosol)
   Genes: CP136423_1_1289 or CP136423_1_2053 or CP136423_1_2054
   KEGG R04726; MetaNetX MNXR109082

26. butyryl-[acyl-carrier protein]:malonyl-[acyl-carrier-protein] C-acyltransferase (decarboxylating), EC 2.3.1.179, 2.3.1.41
   H+ + Butyryl-ACP + Malonyl-acyl-carrierprotein- -> CO2 + 3-Oxohexanoyl-[acp] + ACP  (cytosol)
   Genes: CP136423_1_1289 or CP136423_1_2053 or CP136423_1_2054
   KEGG R04952; MetaNetX MNXR109245

27. Acyl-[acyl-carrier-protein]:malonyl-[acyl-carrier-protein] C-acyltransferase (decarboxylating), EC 2.3.1.179, 2.3.1.41
   H+ + Malonyl-acyl-carrierprotein- + Acetyl-ACP -> CO2 + Acetoacetyl-ACP + ACP  (cytosol)
   Genes: CP136423_1_1289 or CP136423_1_2053 or CP136423_1_2054
   KEGG R04355; MetaNetX MNXR100912

28. Decanoyl-[acyl-carrier protein]:malonyl-[acyl-carrier-protein] C-acyltransferase (decarboxylating), EC 2.3.1.179, 2.3.1.41
   H+ + Decanoyl-ACP + Malonyl-acyl-carrierprotein- -> CO2 + 3-oxododecanoyl-acp + ACP  (cytosol)
   Genes: CP136423_1_1289 or CP136423_1_2053 or CP136423_1_2054
   KEGG R04963; MetaNetX MNXR109254

29. hexanoyl-[acyl-carrier protein]:malonyl-[acyl-carrier-protein] C-acyltransferase (decarboxylating), EC 2.3.1.179, 2.3.1.41
   H+ + Hexanoyl-ACP + Malonyl-acyl-carrierprotein- -> CO2 + 3-oxooctanoyl-acp + ACP  (cytosol)
   Genes: CP136423_1_1289 or CP136423_1_2053 or CP136423_1_2054
   KEGG R04957; MetaNetX MNXR109248

30. 4-methyl-3-oxo-hexanoyl-ACP:NADP+ oxidoreductase, EC 1.1.1.100
   H+ + NADPH + 4-methyl-3-oxo-hexanoyl-ACP <-> NADP + 4-methyl-3-hydroxy-hexanoyl-ACP  (cytosol)
   Genes: CP136423_1_2054

31. 6-methyl-3-oxo-octanoyl-ACP:NADP+ oxidoreductase, EC 1.1.1.100
   H+ + NADPH + 6-methyl-3-oxo-octanoyl-ACP <-> NADP + 6-methyl-3-hydroxy-octanoyl-ACP  (cytosol)
   Genes: CP136423_1_2054

32. 8-methyl-3-oxo-decanoyl-ACP:NADP+ oxidoreductase, EC 1.1.1.100
   H+ + NADPH + 8-methyl-3-oxo-decanoyl-ACP <-> NADP + 8-methyl-3-hydroxy-decanoyl-ACP  (cytosol)
   Genes: CP136423_1_2054

33. 10-methyl-3-oxo-dodecanoyl-ACP:NADP+ oxidoreductase, EC 1.1.1.100
   H+ + NADPH + 10-methyl-3-oxo-dodecanoyl-ACP <-> NADP + 10-methyl-3-hydroxy-dodecanoyl-ACP  (cytosol)
   Genes: CP136423_1_2054

34. 12-methyl-3-oxo-tetra-decanoyl-ACP:NADP+ oxidoreductase, EC 1.1.1.100
   H+ + NADPH + 12-methyl-3-oxo-tetra-decanoyl-ACP <-> NADP + 12-methyl-3-hydroxy-tetra-decanoyl-ACP  (cytosol)
   Genes: CP136423_1_2054

35. 14-methyl-3-oxo-hexa-decanoyl-ACP:NADP+ oxidoreductase, EC 1.1.1.100
   H+ + NADPH + 14-methyl-3-oxo-hexa-decanoyl-ACP <-> NADP + 14-methyl-3-hydroxy-hexa-decanoyl-ACP  (cytosol)
   Genes: CP136423_1_2054

36. 5-methyl-3-oxo-hexanoyl-ACP:NADP+ oxidoreductase, EC 1.1.1.100
   H+ + NADPH + 5-methyl-3-oxo-hexanoyl-ACP <-> NADP + 5-methyl-3-hydroxy-hexanoyl-ACP  (cytosol)
   Genes: CP136423_1_2054

37. 7-methyl-3-oxo-octanoyl-ACP:NADP+ oxidoreductase, EC 1.1.1.100
   H+ + NADPH + 7-methyl-3-oxo-octanoyl-ACP <-> NADP + 7-methyl-3-hydroxy-octanoyl-ACP  (cytosol)
   Genes: CP136423_1_2054

38. 9-methyl-3-oxo-decanoyl-ACP:NADP+ oxidoreductase, EC 1.1.1.100
   H+ + NADPH + 9-methyl-3-oxo-decanoyl-ACP <-> NADP + 9-methyl-3-hydroxy-decanoyl-ACP  (cytosol)
   Genes: CP136423_1_2054

39. 11-methyl-3-oxo-dodecanoyl-ACP:NADP+ oxidoreductase, EC 1.1.1.100
   H+ + NADPH + 11-methyl-3-oxo-dodecanoyl-ACP <-> NADP + 11-methyl-3-hydroxy-dodecanoyl-ACP  (cytosol)
   Genes: CP136423_1_2054

40. 13-methyl-3-oxo-tetra-decanoyl-ACP:NADP+ oxidoreductase, EC 1.1.1.100
   H+ + NADPH + 13-methyl-3-oxo-tetra-decanoyl-ACP <-> NADP + 13-methyl-3-hydroxy-tetra-decanoyl-ACP  (cytosol)
   Genes: CP136423_1_2054

41. 15-methyl-3-oxo-hexa-decanoyl-ACP:NADP+ oxidoreductase, EC 1.1.1.100
   H+ + NADPH + 15-methyl-3-oxo-hexa-decanoyl-ACP <-> NADP + 15-methyl-3-hydroxy-hexa-decanoyl-ACP  (cytosol)
   Genes: CP136423_1_2054

42. 4-methyl-3-oxo-pentanoyl-ACP:NADP+ oxidoreductase, EC 1.1.1.100
   H+ + NADPH + 4-methyl-3-oxo-pentanoyl-ACP <-> NADP + 4-methyl-3-hydroxy-pentanoyl-ACP  (cytosol)
   Genes: CP136423_1_2054

43. 6-methyl-3-oxo-heptanoyl-ACP:NADP+ oxidoreductase, EC 1.1.1.100
   H+ + NADPH + 6-methyl-3-oxo-heptanoyl-ACP <-> NADP + 6-methyl-3-hydroxy-heptanoyl-ACP  (cytosol)
   Genes: CP136423_1_2054

44. 8-methyl-3-oxo-nonanoyl-ACP:NADP+ oxidoreductase, EC 1.1.1.100
   H+ + NADPH + 8-methyl-3-oxo-nonanoyl-ACP <-> NADP + 8-methyl-3-hydroxy-nonanoyl-ACP  (cytosol)
   Genes: CP136423_1_2054

45. 10-methyl-3-oxo-undecanoyl-ACP:NADP+ oxidoreductase, EC 1.1.1.100
   H+ + NADPH + 10-methyl-3-oxo-undecanoyl-ACP <-> NADP + 10-methyl-3-hydroxy-undecanoyl-ACP  (cytosol)
   Genes: CP136423_1_2054

46. 12-methyl-3-oxo-tridecanoyl-ACP:NADP+ oxidoreductase, EC 1.1.1.100
   H+ + NADPH + 12-methyl-3-oxo-tridecanoyl-ACP <-> NADP + 12-methyl-3-hydroxy-tridecanoyl-ACP  (cytosol)
   Genes: CP136423_1_2054

47. 14-methyl-3-oxo-pentadecanoyl-ACP:NADP+ oxidoreductase, EC 1.1.1.100
   H+ + NADPH + 14-methyl-3-oxo-pentadecanoyl-ACP <-> NADP + 14-methyl-3-hydroxy-pentadecanoyl-ACP  (cytosol)
   Genes: CP136423_1_2054

48. 3-Hydroxyoctodecanoyl-ACP:NADP+ oxidoreductase, EC 1.1.1.100
   H+ + NADPH + 3-Oxooctodecanoyl-ACP <-> NADP + 3-Hydroxyoctodecanoyl-ACP  (cytosol)
   Genes: CP136423_1_2054

49. Dodecanoyl-[acyl-carrier-protein] hydrolase, EC 3.1.2.21
   H2O + Dodecanoyl-ACP -> H+ + ACP + ddca  (cytosol)
   Genes: CP136423_1_2377 or CP136423_1_2595 or CP136423_1_976
   KEGG R04014; MetaNetX MNXR108591

50. acyl-coenzyme A ligase, EC 6.2.1.2, 6.2.1.3
   ATP + CoA + ddca -> PPi + H+ + AMP + Lauroyl-CoA  (cytosol)
   MetaNetX MNXR120051

51. (3R)-3-Hydroxypalmitoyl-[acyl-carrier protein] hydro-lyase, EC 4.2.1.59
   R-3-hydroxypalmitoyl-acyl-carrierprotein- <-> H2O + 2-Hexadecenoyl-[acyl-carrier protein]  (cytosol)

52. 3-oxoacyl-[acyl-carrier-protein] synthase (n-C12:1), EC 2.3.1.179, 2.3.1.41
   H+ + Malonyl-acyl-carrierprotein- + cis-dec-3-enoyl-[acyl-carrier protein] -> CO2 + ACP + 3-oxo-cis-dodec-5-enoyl-[acyl-carrier protein]  (cytosol)
   Genes: CP136423_1_2053

53. 3-oxoacyl-[acyl-carrier-protein] reductase (n-C12:1), EC 1.1.1.100
   H+ + NADPH + 3-oxo-cis-dodec-5-enoyl-[acyl-carrier protein] <-> NADP + (R)-3-hydroxy-cis-dodec-5-enoyl-[acyl-carrier protein]  (cytosol)
   Genes: CP136423_1_2054

54. 3-hydroxyacyl-[acyl-carrier-protein] dehydratase (n-C12:1), EC 4.2.1.59
   (R)-3-hydroxy-cis-dodec-5-enoyl-[acyl-carrier protein] -> H2O + trans-3-cis-5-dodecenoyl-[acyl-carrier protein]  (cytosol)

55. 3-oxoacyl-[acyl-carrier-protein] synthase (n-C14:1), EC 2.3.1.179, 2.3.1.41
   H+ + Malonyl-acyl-carrierprotein- + cis-dodec-5-enoyl-[acyl-carrier protein] -> CO2 + ACP + 3-oxo-cis-myristol-7-eoyl-[acyl-carrier protein]  (cytosol)
   Genes: CP136423_1_2053

56. 3-oxoacyl-[acyl-carrier-protein] reductase (n-C14:1), EC 1.1.1.100
   H+ + NADPH + 3-oxo-cis-myristol-7-eoyl-[acyl-carrier protein] <-> NADP + (R)-3-hydroxy-cis-myristol-7-eoyl-[acyl-carrier protein]  (cytosol)
   Genes: CP136423_1_2054

57. 3-hydroxyacyl-[acyl-carrier-protein] dehydratase (n-C14:1), EC 4.2.1.59
   (R)-3-hydroxy-cis-myristol-7-eoyl-[acyl-carrier protein] -> H2O + trans-3-cis-7-myristoleoyl-[acyl-carrier protein]  (cytosol)

58. 3-oxoacyl-[acyl-carrier-protein] synthase (n-C16:1), EC 2.3.1.179, 2.3.1.41
   H+ + Malonyl-acyl-carrierprotein- + Tetradecenoyl-ACP -> CO2 + ACP + 3-oxo-cis-palm-9-eoyl-[acyl-carrier protein]  (cytosol)
   Genes: CP136423_1_2053

59. 3-oxoacyl-[acyl-carrier-protein] reductase (n-C16:1), EC 1.1.1.100
   H+ + NADPH + 3-oxo-cis-palm-9-eoyl-[acyl-carrier protein] <-> NADP + (R)-3-hydroxy-cis-palm-9-eoyl-[acyl-carrier protein]  (cytosol)
   Genes: CP136423_1_2054

60. 3-hydroxyacyl-[acyl-carrier-protein] dehydratase (n-C16:1), EC 4.2.1.59
   (R)-3-hydroxy-cis-palm-9-eoyl-[acyl-carrier protein] -> H2O + trans-3-cis-9-palmitoleoyl-[acyl-carrier protein]  (cytosol)

61. 3-oxoacyl-[acyl-carrier-protein] synthase (n-C18:0), EC 2.3.1.179, 2.3.1.41
   H+ + Malonyl-acyl-carrierprotein- + Palmitoyl-ACP -> CO2 + ACP + 3-Oxooctadecanoyl-[acyl-carrier protein]  (cytosol)
   Genes: CP136423_1_2053

62. 3-oxoacyl-[acyl-carrier-protein] reductase (n-C18:0), EC 1.1.1.100
   H+ + NADPH + 3-Oxooctadecanoyl-[acyl-carrier protein] <-> NADP + R-3-Hydroxyoctadecanoyl-acyl-carrierprotein-  (cytosol)
   Genes: CP136423_1_2054

63. 3-hydroxyacyl-[acyl-carrier-protein] dehydratase (n-C18:0), EC 4.2.1.59
   R-3-Hydroxyoctadecanoyl-acyl-carrierprotein- -> H2O + trans-octadec-2-enoyl-[acyl-carrier protein]  (cytosol)
   KEGG R07764; MetaNetX MNXR94883

64. 3-oxoacyl-[acyl-carrier-protein] synthase (n-C18:1), EC 2.3.1.179, 2.3.1.41
   H+ + Malonyl-acyl-carrierprotein- + Hexadecenoyl-ACP -> CO2 + ACP + 3-oxo-cis-vacc-11-enoyl-[acyl-carrier protein]  (cytosol)
   Genes: CP136423_1_2053

65. 3-oxoacyl-[acyl-carrier-protein] reductase (n-C18:1), EC 1.1.1.100
   H+ + NADPH + 3-oxo-cis-vacc-11-enoyl-[acyl-carrier protein] <-> NADP + (R)-3-hydroxy-cis-vacc-11-enoyl-[acyl-carrier protein]  (cytosol)
   Genes: CP136423_1_2054

66. 3-hydroxyacyl-[acyl-carrier-protein] dehydratase (n-C18:1), EC 4.2.1.59
   (R)-3-hydroxy-cis-vacc-11-enoyl-[acyl-carrier protein] -> H2O + trans-3-cis-11-vacceoyl-[acyl-carrier protein]  (cytosol)

67. fatty-acyl-ACP hydrolase, EC 3.1.2.14
   H2O + Decanoyl-ACP -> H+ + ACP + Decanoate  (cytosol)
   KEGG R08158; MetaNetX MNXR111735

68. fatty-acid--CoA ligase (decanoate), peroxisomal, EC 6.2.1.2, 6.2.1.3
   ATP + CoA + Decanoate -> PPi + H+ + AMP + Decanoyl-CoA  (cytosol)
   MetaNetX MNXR118203

69. fatty-acyl-ACP hydrolase, EC 3.1.2.14
   H2O + Myristoyl-ACP -> H+ + ACP + Myristic acid  (cytosol)
   KEGG R08159; MetaNetX MNXR111736

70. acyl-coenzyme A ligase, EC 6.2.1.2, 6.2.1.3
   ATP + CoA + Myristic acid -> PPi + H+ + AMP + Myristoyl-CoA  (cytosol)

71. fatty-acyl-ACP hydrolase, EC 3.1.2.14
   H2O + Octanoyl-ACP -> H+ + ACP + octanoate  (cytosol)
   KEGG R08157; MetaNetX MNXR111734

72. octanoyl-CoA ligase, EC 6.2.1.2, 6.2.1.3
   ATP + CoA + octanoate -> PPi + H+ + AMP + Octanoyl-CoA  (cytosol)
   MetaNetX MNXR99205

73. fatty-acid-CoA ligase (decanoate transport via vectoral Co-A coupling), EC 6.2.1.2, 6.2.1.3
   ATP [cytosol] + CoA [cytosol] + H+ [extracellular space] + Decanoate [extracellular space] -> PPi [cytosol] + 2 H+ [cytosol] + AMP [cytosol] + Decanoyl-CoA [cytosol]

74. fatty-acid-CoA ligase (dodecanoate transport via vectoral Co-A coupling), EC 6.2.1.2, 6.2.1.3
   ATP [cytosol] + CoA [cytosol] + H+ [extracellular space] + ddca [extracellular space] -> PPi [cytosol] + 2 H+ [cytosol] + AMP [cytosol] + Lauroyl-CoA [cytosol]

75. fatty-acid-CoA ligase (tetradecanoate transport via vectoral Co-A coupling), EC 6.2.1.2, 6.2.1.3
   ATP [cytosol] + CoA [cytosol] + H+ [extracellular space] + Myristic acid [extracellular space] -> PPi [cytosol] + 2 H+ [cytosol] + AMP [cytosol] + Myristoyl-CoA [cytosol]

76. fatty-acid-CoA ligase (tetradecenoate transport via vectoral Co-A coupling), EC 6.2.1.2, 6.2.1.3
   ATP [cytosol] + CoA [cytosol] + H+ [extracellular space] + tetradecenoate [extracellular space] -> PPi [cytosol] + H+ [cytosol] + AMP [cytosol] + Tetradecenoyl-CoA [cytosol]

77. fatty-acid-CoA ligase (hexadecanoate transport via vectoral Co-A coupling), EC 6.2.1.2, 6.2.1.3
   ATP [cytosol] + CoA [cytosol] + H+ [extracellular space] + Palmitate [extracellular space] -> PPi [cytosol] + 2 H+ [cytosol] + AMP [cytosol] + Palmitoyl-CoA [cytosol]

78. fatty-acid-CoA ligase (hexadecenoate transport via vectoral Co-A coupling), EC 6.2.1.2, 6.2.1.3
   ATP [cytosol] + CoA [cytosol] + H+ [extracellular space] + hexadecenoate [extracellular space] -> PPi [cytosol] + H+ [cytosol] + AMP [cytosol] + Hexadecenoyl-CoA [cytosol]

79. fatty-acid-CoA ligase (octadecanoate transport via vectoral Co-A coupling), EC 6.2.1.2, 6.2.1.3
   ATP [cytosol] + CoA [cytosol] + H+ [extracellular space] + ocdca [extracellular space] -> PPi [cytosol] + 2 H+ [cytosol] + AMP [cytosol] + strcoa [cytosol]

80. fatty-acid-CoA ligase (octadecenoate transport via vectoral Co-A coupling), EC 6.2.1.2, 6.2.1.3
   ATP [cytosol] + CoA [cytosol] + H+ [extracellular space] + octadecenoate [extracellular space] -> PPi [cytosol] + H+ [cytosol] + AMP [cytosol] + Octadecenoyl-CoA [cytosol]

81. fatty-acid-CoA ligase (hexanoate transport via vectoral Co-A coupling), EC 6.2.1.2, 6.2.1.3
   ATP [cytosol] + CoA [cytosol] + H+ [extracellular space] + Hexanoate [extracellular space] -> PPi [cytosol] + 2 H+ [cytosol] + AMP [cytosol] + Hexanoyl-CoA [cytosol]

82. fatty-acid-CoA ligase (octanoate transport via vectoral Co-A coupling), EC 6.2.1.2, 6.2.1.3
   ATP [cytosol] + CoA [cytosol] + H+ [extracellular space] + octanoate [extracellular space] -> PPi [cytosol] + 2 H+ [cytosol] + AMP [cytosol] + Octanoyl-CoA [cytosol]

83. fatty-acid--CoA ligase (octadecynoate), EC 6.2.1.2, 6.2.1.3
   ATP + CoA + octadecynoate -> PPi + AMP + Octadecynoyl-CoA  (cytosol)

84. fatty-acyl-ACP hydrolase, EC 3.1.2.14
   H2O + Octadecanoyl-ACP -> H+ + ACP + ocdca  (cytosol)

85. acyl-coenzyme A ligase, EC 6.2.1.2, 6.2.1.3
   ATP + CoA + ocdca -> PPi + H+ + AMP + strcoa  (cytosol)
   MetaNetX MNXR99164

86. fatty-acid--CoA ligase (Iso-C16:1), EC 6.2.1.2, 6.2.1.3
   ATP + CoA + Fatty acid (Iso-C16:1) <-> PPi + H+ + AMP + Iso-C16:1 CoA  (cytosol)

87. fatty-acid--CoA ligase (anteiso-C17:1), EC 6.2.1.2, 6.2.1.3
   ATP + CoA + Fatty acid (Anteiso-C17:1) <-> PPi + H+ + AMP + Anteiso-C17:1 CoA  (cytosol)

88. fatty-acid--CoA ligase (Iso-C17:1), EC 6.2.1.2, 6.2.1.3
   ATP + CoA + Fatty acid (Iso-C17:1) <-> PPi + H+ + AMP + Iso-C17:1 CoA  (cytosol)

89. fatty-acid--CoA ligase (Iso-C14:0), EC 6.2.1.2, 6.2.1.3
   ATP + CoA + fa1 -> PPi + AMP + Iso-C14:0 CoA  (cytosol)

90. fatty-acid--CoA ligase (anteiso-C15:0), EC 6.2.1.2, 6.2.1.3
   ATP + CoA + fa4 -> PPi + AMP + Anteiso-C15:0 CoA  (cytosol)

91. fatty-acid--CoA ligase (Iso-C15:0), EC 6.2.1.2, 6.2.1.3
   ATP + CoA + fa3 -> PPi + AMP + Iso-C15:0 CoA  (cytosol)

92. fatty-acid--CoA ligase (Iso-C16:0), EC 6.2.1.2, 6.2.1.3
   ATP + CoA + fa6 -> PPi + AMP + Iso-C16:0 CoA  (cytosol)

93. fatty-acid--CoA ligase (Iso-C17:0), EC 6.2.1.2, 6.2.1.3
   ATP + CoA + fa11 -> PPi + AMP + Iso-C17:0 CoA  (cytosol)

94. acyl coa transferase (c18:1(c9)), EC 6.2.1.2, 6.2.1.3
   ATP + CoA + Oleate -> PPi + H+ + AMP + cis-octadec-9-enoyl-coa  (cytosol)
   MetaNetX MNXR122919

95. b-ketoacyl synthetase (Iso-C14:0), EC 2.3.1.179, 2.3.1.41
   12 H+ + 8 NADPH + 4 Malonyl-acyl-carrierprotein- + Iso-C6:0 ACP -> 4 H2O + 4 CO2 + 8 NADP + 4 ACP + Iso-C14:0 ACP  (cytosol)
   Genes: CP136423_1_2053

96. b-ketoacyl synthetase (Iso-C15:0), EC 2.3.1.179, 2.3.1.41
   12 H+ + 8 NADPH + 4 Malonyl-acyl-carrierprotein- + Iso-C7:0 ACP -> 4 H2O + 4 CO2 + 8 NADP + 4 ACP + iso-C15:0 ACP  (cytosol)
   Genes: CP136423_1_2053

97. b-ketoacyl synthetase (C15:0), EC 2.3.1.179, 2.3.1.41
   15 H+ + 10 NADPH + 5 Malonyl-acyl-carrierprotein- + Fatty Acid (n-C5:0 ACP) -> 5 H2O + 5 CO2 + 10 NADP + 5 ACP + pentadecanoyl-ACP (n-C15:0ACP)  (cytosol)
   Genes: CP136423_1_2053

98. b-ketoacyl synthetase (Iso-C16:0), EC 2.3.1.179, 2.3.1.41
   15 H+ + 10 NADPH + 5 Malonyl-acyl-carrierprotein- + Iso-C6:0 ACP -> 5 H2O + 5 CO2 + 10 NADP + 5 ACP + Iso-C16:0 ACP  (cytosol)
   Genes: CP136423_1_2053

99. b-ketoacyl synthetase (C17:0), EC 2.3.1.179, 2.3.1.41
   18 H+ + 12 NADPH + 6 Malonyl-acyl-carrierprotein- + Fatty Acid (n-C5:0 ACP) -> 6 H2O + 6 CO2 + 12 NADP + 6 ACP + heptadecanoyl-ACP (n-C17:0ACP)  (cytosol)
   Genes: CP136423_1_2053

100. RXN-9548, EC 3.1.2.14
   H2O + Stearoyl-[acyl-carrier protein] -> H+ + ACP + ocdca  (cytosol)

Genes: CP136423_1_2054, CP136423_1_1289, CP136423_1_2053, CP136423_1_2377, CP136423_1_2595, CP136423_1_976

Subsystem: stearate biosynthesis IV